Biosynthesis of ansamycins in Staphylococcus aureus subsp. aureus 71193
Subsystem of Path2Models BMID000000142609, a genome-scale metabolic model of Staphylococcus aureus subsp. aureus 71193. It holds 1 reaction and 1 gene.
The model assigns no subsystems; reactions are grouped by the KEGG pathway of their KEGG reaction, so a group may be only a fragment of its pathway. Arrows are two-way because the pipeline did not curate directions.

reaction | equation | compartment | EC | gene rule | PMID
sedoheptulose-7-phosphate:D-glyceraldehyde-3-phosphate glycolaldehydetransferase | sedoheptulose 7-phosphate(2-) + 1-deoxy-1-imino-D-erythrose 4-phosphate <=> 3-amino-3-deoxy-D-fructose 6-phosphate + D-ribose 5-phosphate | intracellular | 2.2.1.-, 2.2.1.1 | ST398NM01_1344 | -